Ether lipid metabolism - Yersinia pseudotuberculosis 1
KEGG pathway ypc00565
Organism: Yersinia pseudotuberculosis 1 (Prokaryotes > Bacteria > Enterobacteria > Yersinia)
Projected from a reference pathway through KEGG orthologs, so not all of it need apply to this organism.
Class: Metabolism > Lipid metabolism

## Reactions
  O-1-Alk-1-enyl-2-acyl-sn-glycero-3-phosphoethanolamine => 1-(1-Alkenyl)-sn-glycero-3-phosphoethanolamine. O-1-Alk-1-enyl-2-acyl-sn-glycero-3-phosphoethanolamine + H2O <=> 1-(1-Alkenyl)-sn-glycero-3-phosphoethanolamine + Carboxylate (R07379, EC 3.1.1.4). Catalysed by phospholipase A1/A2: pldA (BZ23_3828).
  1-Radyl-2-acyl-sn-glycero-3-phosphocholine => 1-Organyl-2-lyso-sn-glycero-3-phosphocholine. 1-Radyl-2-acyl-sn-glycero-3-phosphocholine + H2O <=> 1-Organyl-2-lyso-sn-glycero-3-phosphocholine + Carboxylate (R07387, EC 3.1.1.4). Catalysed by phospholipase A1/A2: pldA.
